SRR9221948.asm1 (Gibbons-Lab/2021_microbiome_course_data), a genome-scale metabolic model of an organism or community that the file does not name: subsystems with one or two reactions
The model file names no subsystems; reactions are grouped by the subsystem or pathway that their identifiers have in BiGG, VMH, KEGG or MetaCyc, so a group may be only a fragment of its pathway.

- H+ + L-Lactaldehyde + Nicotinamide adenine dinucleotide phosphate - reduced <-> 1,3-Propanediol + Nicotinamide adenine dinucleotide phosphate in the cytosol. 1,3-propanediol dehydrogenase, encoded by k141_54_123.
Subsystem: Alternate Carbon

- 2-Dehydro-D-gluconate + ATP + 2 H+ -> 6-Phospho-2-dehydro-D-gluconate + ADP in the cytosol. Dehydrogluconokinase (EC 2.7.1.13), no gene assigned.
- 6-Phospho-2-dehydro-D-gluconate + Nicotinamide adenine dinucleotide phosphate - reduced <-> 6-Phospho-D-gluconate + 2 H+ + Nicotinamide adenine dinucleotide phosphate in the cytosol. Phosphogluconate 2 dehydrogenase (EC 1.1.1.43), encoded by k141_22_37.
Subsystem: Glycolysis

- 2-Dehydropantoate <-> 3-Methyl-2-oxobutanoate + Formaldehyde in the cytosol. 2-dehydropantoate formaldehyde-lyase (3-methyl-2-oxobutanoate-forming) (EC 2.1.2.11, 4.1.2.12), encoded by k141_48_12.
- Beta-Alanine + ATP + (R)-Pantoate -> AMP + H+ + (R)-Pantothenate + Diphosphate in the cytosol. Pantoate---beta-alanine ligase (EC 6.3.2.1), encoded by k141_89_53.
Subsystem: Pantothenate and CoA biosynthesis

- 2-Oxoglutarate + H+ + Isochorismate <-> 2-Succinyl-6-hydroxy-2,4-cyclohexadiene-1-carboxylate + CO2 + Pyruvate in the cytosol. 2 succinyl 6 hydroxy 2 4 cyclohexadiene 1 carboxylate synthase (EC 2.2.1.9, 2.5.1.64, 4.1.1.71, 4.1.3.-, 4.2.99.20), encoded by k141_54_49.
- All-trans-Heptaprenyl diphosphate + Isopentenyl diphosphate -> All-trans-Octaprenyl diphosphate + Diphosphate in the cytosol. R05611, no gene assigned.
Subsystem: Ubiquinone and other terpenoid-quinone biosynthesis

- 4-Aminobutanal + H2O + Nicotinamide adenine dinucleotide phosphate <-> 4-Aminobutanoate + 2 H+ + Nicotinamide adenine dinucleotide phosphate - reduced in the cytosol. 4-Aminobutyraldehyde:NAD+ oxidoreductase (EC 1.2.1.3), encoded by k141_28_11 or k141_72_115.
Subsystem: Urea cycle and metabolism of amino groups

- 4-Hydroxy-benzyl alcohol + Nicotinamide adenine dinucleotide <-> 4-Hydroxybenzaldehyde + H+ + Nicotinamide adenine dinucleotide - reduced in the cytosol. 4 hydroxy benzyl alcohol dehydrogenase, no gene assigned.
Subsystem: Cofactor and Prosthetic Group Biosynthesis, Thiamine Metabolism

- Acetoacetyl-CoA + H+ + Nicotinamide adenine dinucleotide phosphate - reduced <-> (R)-3-Hydroxybutyryl-CoA + Nicotinamide adenine dinucleotide phosphate in the cytosol. Acetoacetyl CoA reductase (EC 1.1.1.36), encoded by k141_168_8.
Subsystem: PHB byosynthesis

- R Acetoin + Coenzyme A + Nicotinamide adenine dinucleotide -> Acetaldehyde + Acetyl-CoA + H+ + Nicotinamide adenine dinucleotide - reduced in the cytosol. Acetoin dehydrogenase, encoded by k141_54_130 and k141_92_2.
Subsystem: Alternate Carbon, Butanediol Metabolism

- Adenosyl cobinamide + H2O <-> Adenosyl-cobyric acid + 1-Aminopropan-2-ol in the cytosol. MNXR85327 (EC 3.5.1.90), encoded by k141_18_14.
Subsystem: Vitamins & Cofactor Biosynthesis

- 2-Aminoethylphosphonate + Pyruvate -> Phosphonoacetaldehyde + L-Alanine + H+ in the cytosol. 2 aminoethylphosphonate pyruvate transaminase (EC 2.6.1.37), encoded by k141_61_76.
- Phosphonoacetaldehyde + H2O -> Acetaldehyde + Phosphate in the cytosol. Phosphonoacetaldehyde hydrolase (EC 3.11.1.1), encoded by k141_157_21 or k141_61_75 or k141_61_76.
Subsystem: aminophosphonate metabolism

- 2-Aminoethylphosphonate + Pyruvate <-> L-Alanine + Phosphonoacetaldehyde + H+ in the cytosol. 2 aminoethylphosphonate pyruvate transaminase, encoded by k141_61_76.
- H2O + Phosphonoacetaldehyde -> Acetaldehyde + Phosphate in the cytosol. Phosphonoacetaldehyde hydrolase, encoded by k141_61_75.
Subsystem: Phosphonate and phosphinate metabolism

- 5-amino-1-(5-phospho-D-ribosyl)imidazole + 2 H+ -> 4-Amino-5-hydroxymethyl-2-methylpyrimidine + Glycolaldehyde + Phosphate in the cytosol. 4 amino 5 hydroxymethyl 2 methylpyrimidine synthetase, encoded by k141_18_102.
- ATP + Thiamin -> AMP + H+ + Thiamine diphosphate in the cytosol. Thiamine diphosphokinase (EC 2.7.6.2), encoded by k141_109_4.
Subsystem: Thiamine metabolism

- 5-amino-1-(5-phospho-D-ribosyl)imidazole + H2O -> 4-Amino-5-hydroxymethyl-2-methylpyrimidine + Glycolaldehyde + 0.5 O2 + Phosphate in the cytosol. 4 amino 5 hydroxymethyl 2 methylpyrimidine synthetase, encoded by k141_18_102.
- Dethiobiotin + 2 Sulfur -> Biotin + Hydrogen sulfide in the cytosol. Biotin synthase (EC 2.8.1.6), encoded by k141_52_97.
Subsystem: Coenzymes and prosthetic groups

- O Acetyl L homoserine + Hydrogen sulfide -> Acetate + L-Homocysteine + H+ in the cytosol. O-aceytlhomoserine thiol lyase, encoded by k141_51_97.
Subsystem: Amino acid metabolism: Cysteine and Methionine metabolism

- 5-amino-1-(5-phospho-D-ribosyl)imidazole + ATP + CO2 + H2O -> 5-amino-1-(5-phospho-D-ribosyl)imidazole-4-carboxylate + ADP + 2 H+ + Phosphate in the cytosol. Phosphoribosylaminoimidazole carboxylase  ATP dependent, encoded by k141_19_58.
- ATP + Glycine + 5-Phospho-beta-D-ribosylamine <-> ADP + N1-(5-Phospho-D-ribosyl)glycinamide + H+ + Phosphate in the cytosol. Phosphoribosylamine---glycine ligase (EC 6.3.4.13), encoded by k141_5_6.
Subsystem: Purine metabolism (De novo)

- 5-amino-1-(5-phospho-D-ribosyl)imidazole + CO2 <-> 5-amino-1-(5-phospho-D-ribosyl)imidazole-4-carboxylate + H+ in the cytosol. Phosphoribosylaminoimidazole carboxylase (EC 4.1.1.21), encoded by k141_19_58.
Subsystem: IMP Biosynthesis

- D Arabinose + H+ + Nicotinamide adenine dinucleotide phosphate - reduced -> Arabl D c + Nicotinamide adenine dinucleotide phosphate in the cytosol. ALDR, no gene assigned.
- Arabl D c + Nicotinamide adenine dinucleotide -> H+ + Nicotinamide adenine dinucleotide - reduced + D-Xylulose in the cytosol. AL4D, encoded by k141_6_61.
Subsystem: Arabinogalactan biosynthesis

- H2O + Indole 3 acetaldehyde + Nicotinamide adenine dinucleotide -> 2 H+ + Indole 3 acetate + Nicotinamide adenine dinucleotide - reduced in the cytosol. Aldehyde dehydrogenase (indole-3-acetaldehyde, NAD) (EC 1.2.1.3), encoded by k141_28_11 or k141_72_115.
- 2-Oxoglutarate + L-Tryptophan <-> L-Glutamate + Indolepyruvate in the cytosol. Tryptophan transaminase (EC 2.6.1.27), encoded by k141_28_46 or k141_53_84 or k141_61_193.
Subsystem: Tryptophan metabolism

- 2-Demethylmenaquinone 8 + S-Adenosyl-L-methionine + H+ -> S-Adenosyl-L-homocysteine + Menaquinol 8 in the cytosol. S-adenosylmethione:2-demthylmenaquinone methyltransferase (menaquinone 8), encoded by k141_28_54.
Subsystem: Ubiquinone Biosynthesis

- Chorismate + Ammonium -> Anthranilate + H2O + H+ + Pyruvate in the cytosol. Anthranilate synthase 2 (EC 4.1.3.27), encoded by k141_168_17 or k141_168_18 or (k141_168_17 and k141_168_18).
- Nicotinamide adenine dinucleotide phosphate + Quinate <-> 3-Dehydroquinate + H+ + Nicotinamide adenine dinucleotide phosphate - reduced in the cytosol. Quinate dehydrogenase  NADP, encoded by k141_28_53.
Subsystem: Phenylalanine, tyrosine and tryptophan biosynthesis

- L-Carnosine + H2O -> Beta-Alanine + L-Histidine in the cytosol. Nalpha-(beta-alanyl)-L-histidine hydrolase IR, encoded by k141_163_30 or k141_72_119 or k141_82_203.
- Beta-Alanine + Pyruvate <-> L-Alanine + Malonate semialdehyde in the cytosol. B alanine pyruvate aminotransferase (EC 2.6.1.18), encoded by k141_52_98.
Subsystem: beta-Alanine metabolism

- L-Arabinose + H+ + Nicotinamide adenine dinucleotide phosphate - reduced -> L Arabinitol + Nicotinamide adenine dinucleotide phosphate in the cytosol. Arabinose reductase (EC 1.1.1.2, 1.1.1.21), encoded by k141_6_33.
Subsystem: Pentose and glucuronate interconversions

- L-Arginine + H2O -> Ornithine + Urea in the cytosol. Arginase (EC 3.5.3.1), encoded by k141_15_48.
Subsystem: Urea cycle/amino group metabolism

- L-Arginine [extracellular space] + Ornithine [cytosol] <-> L-Arginine [cytosol] + Ornithine [extracellular space]. Arginine/ornithine antiporter, encoded by k141_68_17.
Subsystem: ARG transport

- L-Aspartate + H+ -> L-Alanine + CO2 in the cytosol. Aspartate 4-decarboxylase (EC 4.1.1.12), encoded by k141_48_122.
Subsystem: Alanine, aspartate and glutamate metabolism

- L-Aspartate + Nicotinamide adenine dinucleotide -> 2 H+ + Iminoaspartate + Nicotinamide adenine dinucleotide - reduced in the cytosol. L-aspartate oxidase (EC 1.4.1.21), encoded by k141_22_151 or k141_51_12.
- L-Aspartate + Nicotinamide adenine dinucleotide phosphate -> 2 H+ + Iminoaspartate + Nicotinamide adenine dinucleotide phosphate - reduced in the cytosol. L-aspartate oxidase (EC 1.4.1.21), encoded by k141_22_151 or k141_51_12.
Subsystem: Nicotinate and nicotinamide metabolism

- Arsenate + Reduced thioredoxin + 2 H+ -> Arsenite + H2O + Oxidized thioredoxin in the cytosol. Arsenate reductase (thioredoxin) (EC 1.20.4.1, 1.20.4.4), encoded by k141_8_14.
Subsystem: arsenate detoxification II

- Cellobiose + H2O -> 2 D-Glucose in the periplasm. Beta glucosidase  periplasmic, encoded by k141_139_5.
Subsystem: Cell Envelope Biosynthesis, Cellulose Metabolism

- 2 Hydrogen peroxide -> 2 H2O + O2 in the cytosol. Catalase (EC 1.11.1.21, 1.11.1.6), encoded by k141_170_109 or k141_54_95.
- 2 H+ + 2 Superoxide anion -> Hydrogen peroxide + O2 in the cytosol. Superoxide dismutase (EC 1.15.1.1), encoded by k141_48_34.
Subsystem: ROS Detoxification

- Choline + Nicotinamide adenine dinucleotide -> Betaine aldehyde + H+ + Nicotinamide adenine dinucleotide - reduced in the cytosol. Choline dehydrogenase (EC 1.1.1.1), encoded by k141_28_152 or k141_54_123.
- H+ + Ammonium hydroxide <-> H2O + Ammonium in the cytosol. NH4OH dissociation, no gene assigned.
Subsystem: Other Amino Acid Metabolism

- Choline + Flavin adenine dinucleotide oxidized -> Betaine aldehyde + Flavin adenine dinucleotide reduced in the cytosol. Choline dehydrogenase  FAD dependent (EC 1.1.99.1), encoded by k141_28_152.
Subsystem: Other function

- L-2,4-Diaminobutanoate + 2-Oxoglutarate + H+ <-> L-Aspartate 4-semialdehyde + L-Glutamate in the cytosol. DABA aminotransferase, no gene assigned.
Subsystem: Alternate Carbon and Nitrogen source, Ectoine Metabolism

- 7,8-Dihydrofolate + H+ + Nicotinamide adenine dinucleotide - reduced -> Nicotinamide adenine dinucleotide + 5,6,7,8-Tetrahydrofolate in the cytosol. Dihydrofolate reductase (NAD+) (EC 1.5.1.3), encoded by k141_133_60.
- S Aminomethyldihydrolipoylprotein CH6NS2X + 5,6,7,8-Tetrahydrofolate -> Dihydrolipolprotein H2S2X + 5,10-Methylenetetrahydrofolate + Ammonium in the cytosol. Glycine cleavage complex (EC 2.1.2.10), encoded by k141_50_32 or (k141_19_59 and k141_50_32).
Subsystem: One carbon pool by folate

- Nicotinamide adenine dinucleotide - reduced + Orotate + H+ -> (S)-Dihydroorotate + Nicotinamide adenine dinucleotide in the cytosol. Dihydoorotic acid dehydrogenase (EC 1.3.1.14), encoded by k141_18_54.
Subsystem: Pyrimidine Biosynthesis

- 2 5 Dioxopentanoate + H2O + Nicotinamide adenine dinucleotide phosphate <-> 2-Oxoglutarate + 2 H+ + Nicotinamide adenine dinucleotide phosphate - reduced in the cytosol. Ketoglutarate semialdehyde dehydrogenase, no gene assigned.
Subsystem: Alternate Carbon, Ascorbate and Aldarate Metabolism

- 2,3-diketo-5-methylthio-1-phosphopentane + H2O -> 1,2-Dihydroxy-5-(methylthio)pent-1-en-3-one + Phosphate in the cytosol. Enolase-phosphatase E1 (EC 3.1.3.77), no gene assigned.
Subsystem: Methionine Salvage

- Formate + Nicotinamide adenine dinucleotide -> CO2 + Nicotinamide adenine dinucleotide - reduced in the cytosol. Formate dehydrogenase (EC 1.2.1.2), encoded by k141_72_115 or k141_99_32 or (k141_18_86 and k141_18_87).
Subsystem: Methane metabolism

- Flavin mononucleotide reduced C17H21N4O9P + Methanesulfonate + O2 -> Formaldehyde + FMN C17H19N4O9P + H2O + H+ + Sulfite in the cytosol. FmnRD dependent monooxygenase  methanesulfonate, no gene assigned.
Subsystem: Phosphate and sulfur

- Oxidized ferredoxin + Hydrogen -> Reduced ferredoxin + 2 H+ in the cytosol. FNRR3, encoded by k141_18_87 or k141_89_20.
- 4.5 H+ [cytosol] + Nicotinamide adenine dinucleotide - reduced [cytosol] + Ubiquinone-8 [cytosol] -> 3.5 H+ [extracellular space] + Nicotinamide adenine dinucleotide [cytosol] + Ubiquinol-8 [cytosol]. NADH dehydrogenase (ubiquinone-8 & 3.5 protons) (EC 1.6.5.3), encoded by k141_18_86 and k141_18_87 and k141_18_88.
Subsystem: Oxidoreduction of electron transfer metabolites

- Farnesyl diphosphate + Isopentenyl diphosphate -> Geranylgeranyl diphosphate + Diphosphate in the cytosol. Farnesyltranstransferase (EC 2.5.1.29), encoded by k141_133_11 or k141_133_49 or k141_22_54.
- Acetoacetyl-CoA + Acetyl-CoA + H2O -> Coenzyme A + H+ + Hydroxymethylglutaryl CoA in the cytosol. Hydroxymethylglutaryl CoA synthase (EC 2.3.3.10), no gene assigned.
Subsystem: Cholesterol metabolism

- Glutaryl-CoA mitochondria <-> Crotonoyl-CoA + CO2 + H+ in the cytosol. GCDH, no gene assigned.
Subsystem: Lysine degradation

- Adenosyl cobinamide + GTP <-> Adenosyl cobinamide phosphate + GDP + H+ in the cytosol. GDOCBIK, encoded by k141_81_4.
Subsystem: Vitamin B12 and protoheme metabolism

- Beta-1,3/1,4-glucan (Barley, n=4, Glc beta1->3,4 Glc) + 3 H2O -> 4 D-Glucose in the cytosol. Glucan hydrolysis by beta-1,4- and beta-1,3 glucosidase, encoded by k141_139_7 or k141_72_83.
- Beta-1,3/1,4-glucan (Barley, n=6, Glc beta1->3,4 Glc) + 5 H2O -> 6 D-Glucose in the cytosol. Glucan hydrolysis by beta-1,4- and beta-1,3 glucosidase, encoded by k141_139_7 or k141_72_83.
Subsystem: Glucan Metabolism

- 4-Aminobutanoate [cytosol] + L-Glutamate [extracellular space] <-> 4-Aminobutanoate [extracellular space] + L-Glutamate [cytosol]. 4-aminobutyrate/glutamate antiport, encoded by k141_22_90.
Subsystem: Putative Transporters

- Glyoxylate + H+ + Nicotinamide adenine dinucleotide - reduced + Ammonium -> Glycine + H2O + Nicotinamide adenine dinucleotide in the cytosol. Gylcine dehydrogenase (deamidating), encoded by k141_52_26.
Subsystem: Photorespiration/Glyoxylate Degredation

- (R)-S-Lactoylglutathione <-> Reduced glutathione + Methylglyoxal in the cytosol. Glyoxalase I; Ni-dependent (EC 4.4.1.5), encoded by k141_133_99.
Subsystem: Calvin cycle/Pentose phosphate pathway

- 2 Reduced glutathione + Hydrogen peroxide -> Oxidized glutathione + 2 H2O in the cytosol. Glutathione peridoxase (EC 1.11.1.9), encoded by k141_131_34.
Subsystem: Glutathione metabolism

- H+ + Nicotinamide adenine dinucleotide phosphate - reduced <-> Hydrogen + Nicotinamide adenine dinucleotide phosphate in the cytosol. Bidirectional [NiFe] Hydrogenase (EC 1.12.1.3, 1.12.1.5), encoded by k141_18_86 and k141_18_88 and k141_51_107.
Subsystem: Hydrogen production

- (3S)-3-Hydroxyadipyl-CoA -> Hydrogen + 3-Oxoadipyl-CoA in the cytosol. 3-hydroxyadipyl-CoA dehydrogenase, encoded by k141_54_50.
Subsystem: Phenylacetyl-CoA pathway

- 2 H+ + Hydroxylamine + Nicotinamide adenine dinucleotide - reduced <-> H2O + Nicotinamide adenine dinucleotide + Ammonium in the cytosol. Hydroxylamine reductase (EC 1.7.1.10, 1.7.99.1), encoded by k141_28_148.
- Nitrate + Reduced thioredoxin -> H2O + Nitrite + Oxidized thioredoxin in the cytosol. NTRARz, encoded by k141_131_34.
Subsystem: Nitrite metabolism

- All trans Hexaprenyl diphosphate + Isopentenyl diphosphate -> All-trans-Heptaprenyl diphosphate + Diphosphate in the cytosol. Trans-hexaprenyltranstransferase (EC 2.5.1.-), encoded by k141_22_54.
Subsystem: Teichoic acid biosynthesis

- Mercaptopyruvate + Sulfite -> Pyruvate + Thiosulfate in the cytosol. 3-Mercaptopyruvate:Cyanide Sulfurtransferase, no gene assigned.
Subsystem: Sulfite metabolism

- 4-Hydroxy-2-oxohexanoic acid -> Propanal + Pyruvate in the cytosol. 4-hydroxy-2-oxopentanoate aldolase(p-xylene) (EC 4.1.2.n4, 4.1.3.39, 4.1.3.43), no gene assigned.
Subsystem: Aromatic Compounds Degradation, Toluene Pathway

- Hydrogen [extracellular space] + 2 H+ [cytosol] + Menaquinone 6 [cytosol] -> 2 H+ [extracellular space] + Menaquinol 6 [cytosol]. HYDA1, encoded by k141_51_105 and k141_51_107 and k141_51_108.
- 3 H+ [cytosol] + Menaquinone 6 [cytosol] + Nicotinamide adenine dinucleotide phosphate - reduced [cytosol] -> 2 H+ [extracellular space] + Menaquinol 6 [cytosol] + Nicotinamide adenine dinucleotide phosphate [cytosol]. NDH 1, encoded by k141_18_87.
Subsystem: Respiratory chain

- Isocitrate + Nicotinamide adenine dinucleotide <-> 2-Oxoglutarate + CO2 + Nicotinamide adenine dinucleotide - reduced in the cytosol. Isocitrate dehydrogenase (NAD) (EC 1.1.1.286, 1.1.1.41), encoded by k141_48_120.
Subsystem: Citrate cycle (TCA cycle)

- Acetyl-CoA + 20 H+ + 7 Malonyl CoA + 14 Nicotinamide adenine dinucleotide phosphate - reduced -> 7 CO2 + 8 Coenzyme A + 6 H2O + Hexadecanoate (n-C16:0) + 14 Nicotinamide adenine dinucleotide phosphate in the cytosol. B-ketoacyl synthetase (palmitate, n-C16:0) (EC 2.3.1.41, 2.3.1.85), encoded by (k141_61_103 and k141_93_5) or (k141_168_8 and k141_45_11 and k141_61_103) or (k141_168_8 and k141_45_11 and k141_52_4 and k141_61_103 and k141_93_5).
Subsystem: Fatty acid elongation

- H2O + Laminaribiose -> 2 D-Glucose in the cytosol. Laminaribiase, encoded by k141_139_7 or k141_72_83.
Subsystem: Laminarine Metabolism

- ATP + (R)-3-Hydroxybutanoate + 2 L-Lysine + 2 Nicotinamide adenine dinucleotide phosphate + 3.5 O2 + Octanoyl-CoA (n-C8:0CoA) + Salicylate + L-Serine -> ADP + Carboxymycobactin T (R=8 carbon, final carbon is carboxyl group) + CO2 + Coenzyme A + 5 H2O + 2 H+ + 2 Nicotinamide adenine dinucleotide phosphate - reduced + Phosphate in the cytosol. MCBTS3, encoded by k141_16_32 and k141_45_11.
Subsystem: Membrane Metabolism

- 2-C-methyl-D-erythritol 4-phosphate + CTP + H+ -> 4-(cytidine 5'-diphospho)-2-C-methyl-D-erythritol + Diphosphate in the cytosol. 2-C-methyl-D-erythritol 4-phosphate cytidylyltransferase, encoded by k141_6_43.
Subsystem: Cofactor and Prosthetic Group Biosynthesis, Terpenoid backbone biosynthesis

- H2O + 1D-myo-Inositol 1-phosphate -> Myo-Inositol + Phosphate in the cytosol. Myo-inositol 1-phosphatase, encoded by k141_82_66.
- Phosphoenolpyruvate + UDP-N-acetyl-D-glucosamine -> Phosphate + UDP-N-acetyl-3-O-(1-carboxyvinyl)-D-glucosamine in the cytosol. UDP-N-acetylglucosamine 1-carboxyvinyltransferase, encoded by k141_52_33.
Subsystem: Cell Wall/Membrane/Envelope Metabolism

- 2 H+ + 5,10-Methylenetetrahydrofolate + Nicotinamide adenine dinucleotide phosphate - reduced -> 5-Methyltetrahydrofolate + Nicotinamide adenine dinucleotide phosphate in the cytosol. 5, 10 methylenetetrahydrofolate reductase NADPH (EC 1.5.1.20), encoded by k141_173_101.
Subsystem: Cofactor biosynthesis: Folate biosynthesis

- H+ + Ammonia <-> Ammonium in the cytosol. Ammomnium proton dissociation, spontaneous (no gene).
Subsystem: Other

- ATP + H2O -> ADP + H+ + Phosphate in the cytosol. Nucleoside-triphosphatase (ATP) (EC 3.6.1.15, 3.6.1.3, 3.6.1.5, 3.6.1.8, 3.6.3.1, 3.6.3.10, 3.6.3.11, 3.6.3.12, 3.6.3.14, 3.6.3.15, 3.6.3.16, 3.6.3.17, 3.6.3.18, 3.6.3.19, 3.6.3.2, 3.6.3.20, 3.6.3.21, 3.6.3.22, 3.6.3.23, 3.6.3.24, 3.6.3.25, 3.6.3.26, 3.6.3.27, 3.6.3.28, 3.6.3.29, 3.6.3.3, 3.6.3.30, 3.6.3.31, 3.6.3.32, 3.6.3.33, 3.6.3.34, 3.6.3.35, 3.6.3.36, 3.6.3.37, 3.6.3.38, 3.6.3.39, 3.6.3.4, 3.6.3.40, 3.6.3.41, 3.6.3.42, 3.6.3.43, 3.6.3.44, 3.6.3.46, 3.6.3.47, 3.6.3.48, 3.6.3.49, 3.6.3.5, 3.6.3.50, 3.6.3.51, 3.6.3.52, 3.6.3.53, 3.6.3.54, 3.6.3.6, 3.6.3.7, 3.6.3.8, 3.6.3.9, 3.6.4.1, 3.6.4.10, 3.6.4.11, 3.6.4.12, 3.6.4.13, 3.6.4.2, 3.6.4.3, 3.6.4.4, 3.6.4.5, 3.6.4.6, 3.6.4.7, 3.6.4.8, 3.6.4.9), encoded by k141_70_3 or k141_82_174.
- ATP + H2O -> ADP + H+ + Phosphate in the cytosol. ATP maintenance requirement (EC 3.6.1.15, 3.6.1.3, 3.6.1.5), no gene assigned.
Subsystem: Biomass and maintenance functions

- 2-Oxoglutarate + Pyridoxamine 5'-phosphate -> D-Glutamate + Pyridoxal 5'-phosphate in the cytosol. P52O, no gene assigned.
- H+ + Nicotinamide adenine dinucleotide phosphate - reduced + Pyridoxal -> Nicotinamide adenine dinucleotide phosphate + Pyridoxine in the cytosol. Pyridoxine:NADP+ 4-oxidoreductase (EC 1.1.1.65), encoded by k141_163_47.
Subsystem: Vitamin B6 metabolism

- Dihydrosirohydrochlorin + Nicotinamide adenine dinucleotide phosphate -> H+ + Nicotinamide adenine dinucleotide phosphate - reduced + Sirohydrochlorin in the cytosol. PC2DHG, encoded by k141_48_130.
Subsystem: Porphyrin and chlorophyll metabolism

- H+ + Lipoamide + Pyruvate -> S-Acetyldihydrolipoamide + CO2 in the cytosol. Pyruvate dehydrogenase (lipoamide) (EC 1.2.4.1), encoded by k141_54_132 or (k141_145_27 and k141_54_132).
- S-Acetyldihydrolipoamide + Coenzyme A <-> Acetyl-CoA + Dihydrolipoamide in the cytosol. Pyruvate dehydrogenase (dihydrolipoamide) reversible (EC 2.3.1.12, 2.3.1.168), encoded by k141_54_132.
Subsystem: Gluconeogenesis

- H2O + O2 + Phenethylamine -> Hydrogen peroxide + Ammonium + Phenylacetaldehyde in the cytosol. Phenethylamine oxidase (EC 1.4.3.21, 1.4.3.22, 1.4.3.4, 1.4.3.6), no gene assigned.
Subsystem: Phenylalanine metabolism

- 47 GDP + Polyphosphate 50 -> 47 GTP + Inorganic triphosphate in the cytosol. Polyphosphate utilization  GDP dependent, encoded by k141_105_70.
- 47 ATP + Inorganic triphosphate <-> 47 ADP + Polyphosphate 50 in the cytosol. Polyphosphate kinase  PolyP synthesis, encoded by k141_105_70.
Subsystem: Inorganic polyphosphates metabolism

- D-4'-Phosphopantothenate + ATP + L-Cysteine -> N-((R)-4-Phosphopantothenoyl)-L-cysteine + AMP + H+ + Diphosphate in the cytosol. 4'-Phosphopantothenate:L-cysteine ligase (EC 6.3.2.5), encoded by k141_54_122.
Subsystem: CoA Biosynthesis

- ATP + N2-Formyl-N1-(5-phospho-D-ribosyl)glycinamide + L-Glutamine + H2O -> ADP + 2-(Formamido)-N1-(5-phospho-D-ribosyl)acetamidine + L-Glutamate + 2 H+ + Phosphate in the cytosol. Phosphoribosylformylglycinamidine synthase (EC 6.3.5.3), encoded by k141_82_10.
- 2 H2O + O2 + Urate -> Allantoin + CO2 + Hydrogen peroxide in the cytosol. Uricase (EC 1.7.3.3), no gene assigned.
Subsystem: Nucleotides and nucleic acids

- Alpha-D-Ribose 5-phosphate + Uracil -> H2O + Pseudouridine 5 phosphate in the cytosol. Pseudouridylate synthase, encoded by k141_137_4 or k141_15_54.
Subsystem: Translation

- H2O + Raffinose -> D-Fructose + Melibiose in the cytosol. Raffinose hydrolyzing enzyme (EC 3.2.1.26), encoded by k141_82_178.
Subsystem: Raffinose Metabolism

- D-Fructose 6-phosphate + UDPglucose -> H+ + Sucrose 6-phosphate + UDP in the cytosol. Sucrose phosphate synthase (EC 2.4.1.14), encoded by k141_145_16.
Subsystem: Glycogen and sucrose metabolism

- Fumarate [extracellular space] + Succinate [cytosol] <-> Fumarate [cytosol] + Succinate [extracellular space]. Succinate:fumarate antiporter, encoded by k141_28_62.
Subsystem: FUM transport

- H2O + UDP-N-acetyl-D-glucosamine <-> N-Acetyl-D-mannosamine + H+ + UDP in the cytosol. UDP-N-acetyl-D-glucosamine 2-epimerase (Hydrolysis) (EC 3.2.1.183, 5.1.3.14, 5.1.3.7), encoded by k141_103_39 or k141_118_44 or k141_61_143.
- UDP-N-acetyl-D-glucosamine <-> UDP-N-acetyl-D-galactosamine in the cytosol. UDP-N-acetylglucosamine 4-epimerase (EC 5.1.3.2, 5.1.3.7), encoded by k141_103_64 or k141_106_66 or k141_61_143 or k141_92_26.
Subsystem: Aminosugar metabolism

- Zinc [extracellular space] -> Zinc [cytosol]. Cation Diffusion Facilitator (Cdf) Tcdb:2.A.4.2.3, encoded by k141_149_20 or k141_170_26 or k141_18_57 or k141_92_12.
Subsystem: Channel-type facilitator